modelKMX_Insulin (edkerk/pcSecYeastSpecies): Transport (part 28 of 103)
Organism: an organism or community that the file does not name
21468 reactions and 269 genes.
The model file names no subsystems; reactions are grouped by the subsystem or pathway that their identifiers have in BiGG, VMH, KEGG or MetaCyc, so a group may be only a fragment of its pathway.

reaction | equation | compartment | EC | gene rule | PMID
KLMA_60256_M8_COPII_TransM_ERGL1B_sec_Sec12p_Sar1p_Sec23p_Sec24p_Bet1p_Bos1p_complex Pre budding complex forming for soluble proteins | H2O[endoplasmic reticulum] + GTP [endoplasmic reticulum] + KLMA_60256_M8 [endoplasmic reticulum] → H+[endoplasmic reticulum] + GDP [endoplasmic reticulum] + phosphate [endoplasmic reticulum] + KLMA_60256_M8_COP_coated [endoplasmic reticulum] | several | - | - | -
KLMA_60256_M8_COPII_common_ERGLA_Sec12p_Sar1p_Sec23p_Sec24p_Erv29p COPII formation | KLMA_60256_M8_COP_coated [endoplasmic reticulum] → KLMA 60256 M8 COP coated [cytoplasm] | several | - | - | -
KLMA_60256_M8_COPII_common_ERGLA_Ypt1p_Uso1p_bug1p_Bet3p_Bet5p_Trs20p_Trs23p_Trs31p_Trs33p COPII fusion | H2O [cytoplasm] + GTP [cytoplasm] + KLMA 60256 M8 COP coated [cytoplasm] → H+ [cytoplasm] + phosphate [cytoplasm] + GDP [cytoplasm] + KLMA 60256 M8[Golgi] [Golgi] | several | - | - | -
KLMA 60256 M9 ERAD misfold sec Kar2p complex | 16 H2O[endoplasmic reticulum] + 16 ATP [endoplasmic reticulum] + KLMA_60256_M9 [endoplasmic reticulum] → 16 H+[endoplasmic reticulum] + 16 phosphate [endoplasmic reticulum] + 16 ADP [endoplasmic reticulum] + KLMA_60256_M9_misf [endoplasmic reticulum] | several | - | - | -
KLMA_60256_M9_ER demanosylation_s_ERAD3A_sec_Mns1p_complex | 4 H2O[endoplasmic reticulum] + KLMA_60256_M9_misf_G1 [endoplasmic reticulum] → 4 D-mannose [endoplasmic reticulum] + KLMA_60256_M9_misf_G2 [endoplasmic reticulum] | several | - | - | -
KLMA_60256_M9_ERNG_FL_NG_Htm1p_Pdi1P complex ER demanosylation | 4 H2O[endoplasmic reticulum] + KLMA_60256_M9_misf_G2 [endoplasmic reticulum] → 4 D-mannose [endoplasmic reticulum] + KLMA_60256_M9_misf_G3 [endoplasmic reticulum] | several | - | - | -
KLMA 60256 M9 cycle accumulation sec acc kar2p complex | 160 H2O[endoplasmic reticulum] + 160 ATP [endoplasmic reticulum] + KLMA_60256_M9_misf2 [endoplasmic reticulum] → 160 H+[endoplasmic reticulum] + 160 phosphate [endoplasmic reticulum] + 160 ADP [endoplasmic reticulum] + KLMA_60256_M9_misfolding_acc [endoplasmic reticulum] | several | - | - | -
KLMA_60263_ERNG_FLI_NG_Cwh41p_complex ER Glycan trimming I | 2 H2O[endoplasmic reticulum] + KLMA_60263_G3M9 [endoplasmic reticulum] → 2 D-glucose[endoplasmic reticulum] + KLMA_60263_G2M9 [endoplasmic reticulum] | several | - | - | -
KLMA_60263_ERNG_FLII_NG_Rot2p_complex ER Glycan trimming II | 2 H2O[endoplasmic reticulum] + KLMA_60263_G2M9 [endoplasmic reticulum] → 2 D-glucose[endoplasmic reticulum] + KLMA_60263_G1M9 [endoplasmic reticulum] | several | - | - | -
KLMA_60263_ERNG_FLIII_NG_Rot2p_complex ER Glycan trimming III | 2 H2O[endoplasmic reticulum] + KLMA_60263_G1M9 [endoplasmic reticulum] → 2 D-glucose[endoplasmic reticulum] + KLMA_60263_M9 [endoplasmic reticulum] | several | - | - | -
KLMA_60263_ERNG_FLIV_NG_Mns1p_complex ER demanosylation I | 2 H2O[endoplasmic reticulum] + KLMA_60263_M9 [endoplasmic reticulum] → 2 D-mannose [endoplasmic reticulum] + KLMA_60263_M8 [endoplasmic reticulum] | several | - | - | -
KLMA_60263_M8_COPII_TransM_ERGL1B_sec_Sec12p_Sar1p_Sec23p_Sec24p_Bet1p_Bos1p_complex Pre budding complex forming for soluble proteins | H2O[endoplasmic reticulum] + GTP [endoplasmic reticulum] + KLMA_60263_M8 [endoplasmic reticulum] → H+[endoplasmic reticulum] + GDP [endoplasmic reticulum] + phosphate [endoplasmic reticulum] + KLMA_60263_M8_COP_coated [endoplasmic reticulum] | several | - | - | -
KLMA_60263_M8_COPII_common_ERGLA_Sec12p_Sar1p_Sec23p_Sec24p_Erv29p COPII formation | KLMA_60263_M8_COP_coated [endoplasmic reticulum] → KLMA 60263 M8 COP coated [cytoplasm] | several | - | - | -
KLMA_60263_M8_COPII_common_ERGLA_Ypt1p_Uso1p_bug1p_Bet3p_Bet5p_Trs20p_Trs23p_Trs31p_Trs33p COPII fusion | H2O [cytoplasm] + GTP [cytoplasm] + KLMA 60263 M8 COP coated [cytoplasm] → H+ [cytoplasm] + phosphate [cytoplasm] + GDP [cytoplasm] + KLMA 60263 M8[Golgi] [Golgi] | several | - | - | -
KLMA 60263 M9 ERAD misfold sec Kar2p complex | 10 H2O[endoplasmic reticulum] + 10 ATP [endoplasmic reticulum] + KLMA_60263_M9 [endoplasmic reticulum] → 10 H+[endoplasmic reticulum] + 10 phosphate [endoplasmic reticulum] + 10 ADP [endoplasmic reticulum] + KLMA_60263_M9_misf [endoplasmic reticulum] | several | - | - | -
KLMA_60263_M9_ER demanosylation_s_ERAD3A_sec_Mns1p_complex | 2 H2O[endoplasmic reticulum] + KLMA_60263_M9_misf_G1 [endoplasmic reticulum] → 2 D-mannose [endoplasmic reticulum] + KLMA_60263_M9_misf_G2 [endoplasmic reticulum] | several | - | - | -
KLMA_60263_M9_ERNG_FL_NG_Htm1p_Pdi1P complex ER demanosylation | 2 H2O[endoplasmic reticulum] + KLMA_60263_M9_misf_G2 [endoplasmic reticulum] → 2 D-mannose [endoplasmic reticulum] + KLMA_60263_M9_misf_G3 [endoplasmic reticulum] | several | - | - | -
KLMA 60263 M9 cycle accumulation sec acc kar2p complex | 100 H2O[endoplasmic reticulum] + 100 ATP [endoplasmic reticulum] + KLMA_60263_M9_misf2 [endoplasmic reticulum] → 100 H+[endoplasmic reticulum] + 100 phosphate [endoplasmic reticulum] + 100 ADP [endoplasmic reticulum] + KLMA_60263_M9_misfolding_acc [endoplasmic reticulum] | several | - | - | -
KLMA 60275 ERAD misfold sec Kar2p complex | 11 H2O[endoplasmic reticulum] + 11 ATP [endoplasmic reticulum] + KLMA_60275 [endoplasmic reticulum] → 11 H+[endoplasmic reticulum] + 11 phosphate [endoplasmic reticulum] + 11 ADP [endoplasmic reticulum] + KLMA_60275_misf [endoplasmic reticulum] | several | - | - | -
KLMA 60275 cycle accumulation sec acc kar2p complex | 110 H2O[endoplasmic reticulum] + 110 ATP [endoplasmic reticulum] + KLMA_60275_misf2 [endoplasmic reticulum] → 110 H+[endoplasmic reticulum] + 110 phosphate [endoplasmic reticulum] + 110 ADP [endoplasmic reticulum] + KLMA_60275_misfolding_acc [endoplasmic reticulum] | several | - | - | -
KLMA_60275_COPII_TransM_ERGL1B_sec_Sec12p_Sar1p_Sec23p_Sec24p_Bet1p_Bos1p_complex Pre budding complex forming for soluble proteins | H2O[endoplasmic reticulum] + GTP [endoplasmic reticulum] + KLMA_60275 [endoplasmic reticulum] → H+[endoplasmic reticulum] + GDP [endoplasmic reticulum] + phosphate [endoplasmic reticulum] + KLMA_60275_COP_coated [endoplasmic reticulum] | several | - | - | -
KLMA_60275_COPII_common_ERGLA_Sec12p_Sar1p_Sec23p_Sec24p_Erv29p COPII formation | KLMA_60275_COP_coated [endoplasmic reticulum] → KLMA 60275 COP coated [cytoplasm] | several | - | - | -
KLMA_60275_COPII_common_ERGLA_Ypt1p_Uso1p_bug1p_Bet3p_Bet5p_Trs20p_Trs23p_Trs31p_Trs33p COPII fusion | H2O [cytoplasm] + GTP [cytoplasm] + KLMA 60275 COP coated [cytoplasm] → H+ [cytoplasm] + phosphate [cytoplasm] + GDP [cytoplasm] + KLMA_60275[Golgi] [Golgi] | several | - | - | -
KLMA_60281_GPI_removal of the unsaturated acyl chain at the sn-2 position of diacylglycerol to form lyso-GPI_Per1p | H2O[endoplasmic reticulum] + KLMA_60281_GPI_G2 [endoplasmic reticulum] → oleate [endoplasmic reticulum] + KLMA_60281_GPI_G3 [endoplasmic reticulum] | several | - | - | -
KLMA_60281_GPI_G6_M9_ER demanosylation_s_ERAD3A_sec_Mns1p_complex | H2O[endoplasmic reticulum] + KLMA_60281_GPI_G6_M9_misf_G1 [endoplasmic reticulum] → D-mannose [endoplasmic reticulum] + KLMA_60281_GPI_G6_M9_misf_G2 [endoplasmic reticulum] | several | - | - | -
KLMA_60281_GPI_G6_M9_ERNG_FL_NG_Htm1p_Pdi1P complex ER demanosylation | H2O[endoplasmic reticulum] + KLMA_60281_GPI_G6_M9_misf_G2 [endoplasmic reticulum] → D-mannose [endoplasmic reticulum] + KLMA_60281_GPI_G6_M9_misf_G3 [endoplasmic reticulum] | several | - | - | -
KLMA 60281 GPI G6 M9 GPImisfoldII | H2O[endoplasmic reticulum] + KLMA_60281_GPI_G6_M9_misf_G3 [endoplasmic reticulum] → 6-O-2-O-alpha-D-mannosyl-(1-2)-{alpha-D-mannosyl-2-O-((2-aminoethyl)phosphoryl)-(1-2)-alpha-D-mannosyl-(1-6)-2-O-((2-aminoethyl)phosphoryl)-alpha-D-mannosyl-(1-4)-alpha-D-glucosaminyl}-O-inositol-P-ceramide C (C26) [endoplasmic reticulum] + KLMA_60281_GPI_G6_M9_misf_G4 [endoplasmic reticulum] | several | - | - | -
KLMA 60281 GPI G6 M9 cycle accumulation sec acc kar2p complex | 100 H2O[endoplasmic reticulum] + 100 ATP [endoplasmic reticulum] + KLMA_60281_GPI_G6_M9_misf2 [endoplasmic reticulum] → 100 H+[endoplasmic reticulum] + 100 phosphate [endoplasmic reticulum] + 100 ADP [endoplasmic reticulum] + KLMA_60281_GPI_G6_M9_misfolding_acc [endoplasmic reticulum] | several | - | - | -
KLMA 60294 ERAD misfold sec Kar2p complex | 5 H2O[endoplasmic reticulum] + 5 ATP [endoplasmic reticulum] + KLMA_60294 [endoplasmic reticulum] → 5 H+[endoplasmic reticulum] + 5 phosphate [endoplasmic reticulum] + 5 ADP [endoplasmic reticulum] + KLMA_60294_misf [endoplasmic reticulum] | several | - | - | -
KLMA 60294 cycle accumulation sec acc kar2p complex | 50 H2O[endoplasmic reticulum] + 50 ATP [endoplasmic reticulum] + KLMA_60294_misf2 [endoplasmic reticulum] → 50 H+[endoplasmic reticulum] + 50 phosphate [endoplasmic reticulum] + 50 ADP [endoplasmic reticulum] + KLMA_60294_misfolding_acc [endoplasmic reticulum] | several | - | - | -
KLMA_60294_COPII_TransM_ERGL1B_sec_Sec12p_Sar1p_Sec23p_Sec24p_Bet1p_Bos1p_complex Pre budding complex forming for soluble proteins | H2O[endoplasmic reticulum] + GTP [endoplasmic reticulum] + KLMA_60294 [endoplasmic reticulum] → H+[endoplasmic reticulum] + GDP [endoplasmic reticulum] + phosphate [endoplasmic reticulum] + KLMA_60294_COP_coated [endoplasmic reticulum] | several | - | - | -
KLMA_60294_COPII_common_ERGLA_Sec12p_Sar1p_Sec23p_Sec24p_Erv29p COPII formation | KLMA_60294_COP_coated [endoplasmic reticulum] → KLMA 60294 COP coated [cytoplasm] | several | - | - | -
KLMA_60294_COPII_common_ERGLA_Ypt1p_Uso1p_bug1p_Bet3p_Bet5p_Trs20p_Trs23p_Trs31p_Trs33p COPII fusion | H2O [cytoplasm] + GTP [cytoplasm] + KLMA 60294 COP coated [cytoplasm] → H+ [cytoplasm] + phosphate [cytoplasm] + GDP [cytoplasm] + KLMA_60294[Golgi] [Golgi] | several | - | - | -
KLMA_60323_ERNG_FLI_NG_Cwh41p_complex ER Glycan trimming I | 3 H2O[endoplasmic reticulum] + KLMA_60323_G3M9 [endoplasmic reticulum] → 3 D-glucose[endoplasmic reticulum] + KLMA_60323_G2M9 [endoplasmic reticulum] | several | - | - | -
KLMA_60323_ERNG_FLII_NG_Rot2p_complex ER Glycan trimming II | 3 H2O[endoplasmic reticulum] + KLMA_60323_G2M9 [endoplasmic reticulum] → 3 D-glucose[endoplasmic reticulum] + KLMA_60323_G1M9 [endoplasmic reticulum] | several | - | - | -
KLMA_60323_ERNG_FLIII_NG_Rot2p_complex ER Glycan trimming III | 3 H2O[endoplasmic reticulum] + KLMA_60323_G1M9 [endoplasmic reticulum] → 3 D-glucose[endoplasmic reticulum] + KLMA_60323_M9 [endoplasmic reticulum] | several | - | - | -
KLMA_60323_ERNG_FLIV_NG_Mns1p_complex ER demanosylation I | 3 H2O[endoplasmic reticulum] + KLMA_60323_M9 [endoplasmic reticulum] → 3 D-mannose [endoplasmic reticulum] + KLMA_60323_M8 [endoplasmic reticulum] | several | - | - | -
KLMA_60323_M8_COPII_TransM_ERGL1B_sec_Sec12p_Sar1p_Sec23p_Sec24p_Bet1p_Bos1p_complex Pre budding complex forming for soluble proteins | H2O[endoplasmic reticulum] + GTP [endoplasmic reticulum] + KLMA_60323_M8 [endoplasmic reticulum] → H+[endoplasmic reticulum] + GDP [endoplasmic reticulum] + phosphate [endoplasmic reticulum] + KLMA_60323_M8_COP_coated [endoplasmic reticulum] | several | - | - | -
KLMA_60323_M8_COPII_common_ERGLA_Sec12p_Sar1p_Sec23p_Sec24p_Erv29p COPII formation | KLMA_60323_M8_COP_coated [endoplasmic reticulum] → KLMA 60323 M8 COP coated [cytoplasm] | several | - | - | -
KLMA_60323_M8_COPII_common_ERGLA_Ypt1p_Uso1p_bug1p_Bet3p_Bet5p_Trs20p_Trs23p_Trs31p_Trs33p COPII fusion | H2O [cytoplasm] + GTP [cytoplasm] + KLMA 60323 M8 COP coated [cytoplasm] → H+ [cytoplasm] + phosphate [cytoplasm] + GDP [cytoplasm] + KLMA 60323 M8[Golgi] [Golgi] | several | - | - | -
KLMA 60323 M9 ERAD misfold sec Kar2p complex | 17 H2O[endoplasmic reticulum] + 17 ATP [endoplasmic reticulum] + KLMA_60323_M9 [endoplasmic reticulum] → 17 H+[endoplasmic reticulum] + 17 phosphate [endoplasmic reticulum] + 17 ADP [endoplasmic reticulum] + KLMA_60323_M9_misf [endoplasmic reticulum] | several | - | - | -
KLMA_60323_M9_ER demanosylation_s_ERAD3A_sec_Mns1p_complex | 3 H2O[endoplasmic reticulum] + KLMA_60323_M9_misf_G1 [endoplasmic reticulum] → 3 D-mannose [endoplasmic reticulum] + KLMA_60323_M9_misf_G2 [endoplasmic reticulum] | several | - | - | -
KLMA_60323_M9_ERNG_FL_NG_Htm1p_Pdi1P complex ER demanosylation | 3 H2O[endoplasmic reticulum] + KLMA_60323_M9_misf_G2 [endoplasmic reticulum] → 3 D-mannose [endoplasmic reticulum] + KLMA_60323_M9_misf_G3 [endoplasmic reticulum] | several | - | - | -
KLMA 60323 M9 cycle accumulation sec acc kar2p complex | 170 H2O[endoplasmic reticulum] + 170 ATP [endoplasmic reticulum] + KLMA_60323_M9_misf2 [endoplasmic reticulum] → 170 H+[endoplasmic reticulum] + 170 phosphate [endoplasmic reticulum] + 170 ADP [endoplasmic reticulum] + KLMA_60323_M9_misfolding_acc [endoplasmic reticulum] | several | - | - | -
KLMA_60327_ERNG_FLI_NG_Cwh41p_complex ER Glycan trimming I | 2 H2O[endoplasmic reticulum] + KLMA_60327_G3M9 [endoplasmic reticulum] → 2 D-glucose[endoplasmic reticulum] + KLMA_60327_G2M9 [endoplasmic reticulum] | several | - | - | -
KLMA_60327_ERNG_FLII_NG_Rot2p_complex ER Glycan trimming II | 2 H2O[endoplasmic reticulum] + KLMA_60327_G2M9 [endoplasmic reticulum] → 2 D-glucose[endoplasmic reticulum] + KLMA_60327_G1M9 [endoplasmic reticulum] | several | - | - | -
KLMA_60327_ERNG_FLIII_NG_Rot2p_complex ER Glycan trimming III | 2 H2O[endoplasmic reticulum] + KLMA_60327_G1M9 [endoplasmic reticulum] → 2 D-glucose[endoplasmic reticulum] + KLMA_60327_M9 [endoplasmic reticulum] | several | - | - | -
KLMA_60327_ERNG_FLIV_NG_Mns1p_complex ER demanosylation I | 2 H2O[endoplasmic reticulum] + KLMA_60327_M9 [endoplasmic reticulum] → 2 D-mannose [endoplasmic reticulum] + KLMA_60327_M8 [endoplasmic reticulum] | several | - | - | -
KLMA_60327_M8_s_COPII_normal_ERGL1A_sec_Sec12p_Sar1p_Sec23p_Sec24p_Erv29p_Bet1p_Bos1p_complex Pre budding complex forming for soluble proteins | H2O[endoplasmic reticulum] + GTP [endoplasmic reticulum] + KLMA_60327_M8 [endoplasmic reticulum] → H+[endoplasmic reticulum] + GDP [endoplasmic reticulum] + phosphate [endoplasmic reticulum] + KLMA_60327_M8_COP_coated [endoplasmic reticulum] | several | - | - | -
KLMA_60327_M8_COPII_common_ERGLA_Sec12p_Sar1p_Sec23p_Sec24p_Erv29p COPII formation | KLMA_60327_M8_COP_coated [endoplasmic reticulum] → KLMA 60327 M8 COP coated [cytoplasm] | several | - | - | -
KLMA_60327_M8_COPII_common_ERGLA_Ypt1p_Uso1p_bug1p_Bet3p_Bet5p_Trs20p_Trs23p_Trs31p_Trs33p COPII fusion | H2O [cytoplasm] + GTP [cytoplasm] + KLMA 60327 M8 COP coated [cytoplasm] → H+ [cytoplasm] + phosphate [cytoplasm] + GDP [cytoplasm] + KLMA 60327 M8[Golgi] [Golgi] | several | - | - | -
KLMA 60327 M9 ERAD misfold sec Kar2p complex | 17 H2O[endoplasmic reticulum] + 17 ATP [endoplasmic reticulum] + KLMA_60327_M9 [endoplasmic reticulum] → 17 H+[endoplasmic reticulum] + 17 phosphate [endoplasmic reticulum] + 17 ADP [endoplasmic reticulum] + KLMA_60327_M9_misf [endoplasmic reticulum] | several | - | - | -
KLMA_40003_GPI_the luminal part of the protein is attached to a GPI anchor via a phosphoethanolaminethe luminal part of the protein is attached to a GPI anchor via a phosphoethanolamine_GPIR_complex | 6-O-2-O-((2-aminoethyl)phosphoryl)-alpha-D-mannosyl-(1-2)-{alpha-D-mannosyl-2-O-((2-aminoethyl)phosphoryl)-(1-2)-alpha-D-mannosyl-(1-6)-2-O-((2-aminoethyl)phosphoryl)-alpha-D-mannosyl-(1-4)-alpha-D-glucosaminyl}-O-acyl-1-phosphatidyl-1D-myo-inositol [endoplasmic reticulum] + KLMA_40003 [endoplasmic reticulum] → H2O[endoplasmic reticulum] + KLMA_40003_GPI_G1 [endoplasmic reticulum] | several | - | - | -
KLMA_40003_GPI_removes the acyl chain from the inositol_Bst1p | KLMA_40003_GPI_G1 [endoplasmic reticulum] → palmitate [endoplasmic reticulum membrane] + KLMA_40003_GPI_G2 [endoplasmic reticulum] | several | - | - | -
KLMA_60327_M9_ER demanosylation_s_ERAD3A_sec_Mns1p_complex | 2 H2O[endoplasmic reticulum] + KLMA_60327_M9_misf_G1 [endoplasmic reticulum] → 2 D-mannose [endoplasmic reticulum] + KLMA_60327_M9_misf_G2 [endoplasmic reticulum] | several | - | - | -
KLMA_60327_M9_ERNG_FL_NG_Htm1p_Pdi1P complex ER demanosylation | 2 H2O[endoplasmic reticulum] + KLMA_60327_M9_misf_G2 [endoplasmic reticulum] → 2 D-mannose [endoplasmic reticulum] + KLMA_60327_M9_misf_G3 [endoplasmic reticulum] | several | - | - | -
KLMA 60327 M9 cycle accumulation sec acc kar2p complex | 170 H2O[endoplasmic reticulum] + 170 ATP [endoplasmic reticulum] + KLMA_60327_M9_misf2 [endoplasmic reticulum] → 170 H+[endoplasmic reticulum] + 170 phosphate [endoplasmic reticulum] + 170 ADP [endoplasmic reticulum] + KLMA_60327_M9_misfolding_acc [endoplasmic reticulum] | several | - | - | -
KLMA 60338 ERAD misfold sec Kar2p complex | 9 H2O[endoplasmic reticulum] + 9 ATP [endoplasmic reticulum] + KLMA_60338 [endoplasmic reticulum] → 9 H+[endoplasmic reticulum] + 9 phosphate [endoplasmic reticulum] + 9 ADP [endoplasmic reticulum] + KLMA_60338_misf [endoplasmic reticulum] | several | - | - | -
KLMA 60338 cycle accumulation sec acc kar2p complex | 90 H2O[endoplasmic reticulum] + 90 ATP [endoplasmic reticulum] + KLMA_60338_misf2 [endoplasmic reticulum] → 90 H+[endoplasmic reticulum] + 90 phosphate [endoplasmic reticulum] + 90 ADP [endoplasmic reticulum] + KLMA_60338_misfolding_acc [endoplasmic reticulum] | several | - | - | -
KLMA_60338_COPII_TransM_ERGL1B_sec_Sec12p_Sar1p_Sec23p_Sec24p_Bet1p_Bos1p_complex Pre budding complex forming for soluble proteins | H2O[endoplasmic reticulum] + GTP [endoplasmic reticulum] + KLMA_60338 [endoplasmic reticulum] → H+[endoplasmic reticulum] + GDP [endoplasmic reticulum] + phosphate [endoplasmic reticulum] + KLMA_60338_COP_coated [endoplasmic reticulum] | several | - | - | -
KLMA_60338_COPII_common_ERGLA_Sec12p_Sar1p_Sec23p_Sec24p_Erv29p COPII formation | KLMA_60338_COP_coated [endoplasmic reticulum] → KLMA 60338 COP coated [cytoplasm] | several | - | - | -
KLMA_60338_COPII_common_ERGLA_Ypt1p_Uso1p_bug1p_Bet3p_Bet5p_Trs20p_Trs23p_Trs31p_Trs33p COPII fusion | H2O [cytoplasm] + GTP [cytoplasm] + KLMA 60338 COP coated [cytoplasm] → H+ [cytoplasm] + phosphate [cytoplasm] + GDP [cytoplasm] + KLMA_60338[Golgi] [Golgi] | several | - | - | -
KLMA_60361_ERNG_FLI_NG_Cwh41p_complex ER Glycan trimming I | 3 H2O[endoplasmic reticulum] + KLMA_60361_G3M9 [endoplasmic reticulum] → 3 D-glucose[endoplasmic reticulum] + KLMA_60361_G2M9 [endoplasmic reticulum] | several | - | - | -
KLMA_60361_ERNG_FLII_NG_Rot2p_complex ER Glycan trimming II | 3 H2O[endoplasmic reticulum] + KLMA_60361_G2M9 [endoplasmic reticulum] → 3 D-glucose[endoplasmic reticulum] + KLMA_60361_G1M9 [endoplasmic reticulum] | several | - | - | -
KLMA_60361_ERNG_FLIII_NG_Rot2p_complex ER Glycan trimming III | 3 H2O[endoplasmic reticulum] + KLMA_60361_G1M9 [endoplasmic reticulum] → 3 D-glucose[endoplasmic reticulum] + KLMA_60361_M9 [endoplasmic reticulum] | several | - | - | -
KLMA_60361_ERNG_FLIV_NG_Mns1p_complex ER demanosylation I | 3 H2O[endoplasmic reticulum] + KLMA_60361_M9 [endoplasmic reticulum] → 3 D-mannose [endoplasmic reticulum] + KLMA_60361_M8 [endoplasmic reticulum] | several | - | - | -
KLMA_60361_M8_COPII_TransM_ERGL1B_sec_Sec12p_Sar1p_Sec23p_Sec24p_Bet1p_Bos1p_complex Pre budding complex forming for soluble proteins | H2O[endoplasmic reticulum] + GTP [endoplasmic reticulum] + KLMA_60361_M8 [endoplasmic reticulum] → H+[endoplasmic reticulum] + GDP [endoplasmic reticulum] + phosphate [endoplasmic reticulum] + KLMA_60361_M8_COP_coated [endoplasmic reticulum] | several | - | - | -
KLMA_60361_M8_COPII_common_ERGLA_Sec12p_Sar1p_Sec23p_Sec24p_Erv29p COPII formation | KLMA_60361_M8_COP_coated [endoplasmic reticulum] → KLMA 60361 M8 COP coated [cytoplasm] | several | - | - | -
KLMA_60361_M8_COPII_common_ERGLA_Ypt1p_Uso1p_bug1p_Bet3p_Bet5p_Trs20p_Trs23p_Trs31p_Trs33p COPII fusion | H2O [cytoplasm] + GTP [cytoplasm] + KLMA 60361 M8 COP coated [cytoplasm] → H+ [cytoplasm] + phosphate [cytoplasm] + GDP [cytoplasm] + KLMA 60361 M8[Golgi] [Golgi] | several | - | - | -
KLMA 60361 M9 ERAD misfold sec Kar2p complex | 15 H2O[endoplasmic reticulum] + 15 ATP [endoplasmic reticulum] + KLMA_60361_M9 [endoplasmic reticulum] → 15 H+[endoplasmic reticulum] + 15 phosphate [endoplasmic reticulum] + 15 ADP [endoplasmic reticulum] + KLMA_60361_M9_misf [endoplasmic reticulum] | several | - | - | -
KLMA_60361_M9_ER demanosylation_s_ERAD3A_sec_Mns1p_complex | 3 H2O[endoplasmic reticulum] + KLMA_60361_M9_misf_G1 [endoplasmic reticulum] → 3 D-mannose [endoplasmic reticulum] + KLMA_60361_M9_misf_G2 [endoplasmic reticulum] | several | - | - | -
KLMA_60361_M9_ERNG_FL_NG_Htm1p_Pdi1P complex ER demanosylation | 3 H2O[endoplasmic reticulum] + KLMA_60361_M9_misf_G2 [endoplasmic reticulum] → 3 D-mannose [endoplasmic reticulum] + KLMA_60361_M9_misf_G3 [endoplasmic reticulum] | several | - | - | -
KLMA 60361 M9 cycle accumulation sec acc kar2p complex | 150 H2O[endoplasmic reticulum] + 150 ATP [endoplasmic reticulum] + KLMA_60361_M9_misf2 [endoplasmic reticulum] → 150 H+[endoplasmic reticulum] + 150 phosphate [endoplasmic reticulum] + 150 ADP [endoplasmic reticulum] + KLMA_60361_M9_misfolding_acc [endoplasmic reticulum] | several | - | - | -
KLMA 60370 ERAD misfold sec Kar2p complex | 3 H2O[endoplasmic reticulum] + 3 ATP [endoplasmic reticulum] + KLMA_60370 [endoplasmic reticulum] → 3 H+[endoplasmic reticulum] + 3 phosphate [endoplasmic reticulum] + 3 ADP [endoplasmic reticulum] + KLMA_60370_misf [endoplasmic reticulum] | several | - | - | -
KLMA 60370 cycle accumulation sec acc kar2p complex | 30 H2O[endoplasmic reticulum] + 30 ATP [endoplasmic reticulum] + KLMA_60370_misf2 [endoplasmic reticulum] → 30 H+[endoplasmic reticulum] + 30 phosphate [endoplasmic reticulum] + 30 ADP [endoplasmic reticulum] + KLMA_60370_misfolding_acc [endoplasmic reticulum] | several | - | - | -
KLMA_60370_COPII_TransM_ERGL1B_sec_Sec12p_Sar1p_Sec23p_Sec24p_Bet1p_Bos1p_complex Pre budding complex forming for soluble proteins | H2O[endoplasmic reticulum] + GTP [endoplasmic reticulum] + KLMA_60370 [endoplasmic reticulum] → H+[endoplasmic reticulum] + GDP [endoplasmic reticulum] + phosphate [endoplasmic reticulum] + KLMA_60370_COP_coated [endoplasmic reticulum] | several | - | - | -
KLMA_60370_COPII_common_ERGLA_Sec12p_Sar1p_Sec23p_Sec24p_Erv29p COPII formation | KLMA_60370_COP_coated [endoplasmic reticulum] → KLMA 60370 COP coated [cytoplasm] | several | - | - | -
KLMA_60370_COPII_common_ERGLA_Ypt1p_Uso1p_bug1p_Bet3p_Bet5p_Trs20p_Trs23p_Trs31p_Trs33p COPII fusion | H2O [cytoplasm] + GTP [cytoplasm] + KLMA 60370 COP coated [cytoplasm] → H+ [cytoplasm] + phosphate [cytoplasm] + GDP [cytoplasm] + KLMA_60370[Golgi] [Golgi] | several | - | - | -
KLMA 60414 ERAD misfold sec Kar2p complex | 13 H2O[endoplasmic reticulum] + 13 ATP [endoplasmic reticulum] + KLMA_60414 [endoplasmic reticulum] → 13 H+[endoplasmic reticulum] + 13 phosphate [endoplasmic reticulum] + 13 ADP [endoplasmic reticulum] + KLMA_60414_misf [endoplasmic reticulum] | several | - | - | -
KLMA 60414 cycle accumulation sec acc kar2p complex | 130 H2O[endoplasmic reticulum] + 130 ATP [endoplasmic reticulum] + KLMA_60414_misf2 [endoplasmic reticulum] → 130 H+[endoplasmic reticulum] + 130 phosphate [endoplasmic reticulum] + 130 ADP [endoplasmic reticulum] + KLMA_60414_misfolding_acc [endoplasmic reticulum] | several | - | - | -
KLMA_60414_COPII_TransM_ERGL1B_sec_Sec12p_Sar1p_Sec23p_Sec24p_Bet1p_Bos1p_complex Pre budding complex forming for soluble proteins | H2O[endoplasmic reticulum] + GTP [endoplasmic reticulum] + KLMA_60414 [endoplasmic reticulum] → H+[endoplasmic reticulum] + GDP [endoplasmic reticulum] + phosphate [endoplasmic reticulum] + KLMA_60414_COP_coated [endoplasmic reticulum] | several | - | - | -
KLMA_60414_COPII_common_ERGLA_Sec12p_Sar1p_Sec23p_Sec24p_Erv29p COPII formation | KLMA_60414_COP_coated [endoplasmic reticulum] → KLMA 60414 COP coated [cytoplasm] | several | - | - | -
KLMA_60414_COPII_common_ERGLA_Ypt1p_Uso1p_bug1p_Bet3p_Bet5p_Trs20p_Trs23p_Trs31p_Trs33p COPII fusion | H2O [cytoplasm] + GTP [cytoplasm] + KLMA 60414 COP coated [cytoplasm] → H+ [cytoplasm] + phosphate [cytoplasm] + GDP [cytoplasm] + KLMA_60414[Golgi] [Golgi] | several | - | - | -
KLMA_60417_ERNG_FLI_NG_Cwh41p_complex ER Glycan trimming I | H2O[endoplasmic reticulum] + KLMA_60417_G3M9 [endoplasmic reticulum] → D-glucose[endoplasmic reticulum] + KLMA_60417_G2M9 [endoplasmic reticulum] | several | - | - | -
KLMA_60417_ERNG_FLII_NG_Rot2p_complex ER Glycan trimming II | H2O[endoplasmic reticulum] + KLMA_60417_G2M9 [endoplasmic reticulum] → D-glucose[endoplasmic reticulum] + KLMA_60417_G1M9 [endoplasmic reticulum] | several | - | - | -
KLMA_60417_ERNG_FLIII_NG_Rot2p_complex ER Glycan trimming III | H2O[endoplasmic reticulum] + KLMA_60417_G1M9 [endoplasmic reticulum] → D-glucose[endoplasmic reticulum] + KLMA_60417_M9 [endoplasmic reticulum] | several | - | - | -
KLMA_60417_ERNG_FLIV_NG_Mns1p_complex ER demanosylation I | H2O[endoplasmic reticulum] + KLMA_60417_M9 [endoplasmic reticulum] → D-mannose [endoplasmic reticulum] + KLMA_60417_M8 [endoplasmic reticulum] | several | - | - | -
KLMA_60417_M8_s_COPII_normal_ERGL1A_sec_Sec12p_Sar1p_Sec23p_Sec24p_Erv29p_Bet1p_Bos1p_complex Pre budding complex forming for soluble proteins | H2O[endoplasmic reticulum] + GTP [endoplasmic reticulum] + KLMA_60417_M8 [endoplasmic reticulum] → H+[endoplasmic reticulum] + GDP [endoplasmic reticulum] + phosphate [endoplasmic reticulum] + KLMA_60417_M8_COP_coated [endoplasmic reticulum] | several | - | - | -
KLMA_60417_M8_COPII_common_ERGLA_Sec12p_Sar1p_Sec23p_Sec24p_Erv29p COPII formation | KLMA_60417_M8_COP_coated [endoplasmic reticulum] → KLMA 60417 M8 COP coated [cytoplasm] | several | - | - | -
KLMA_60417_M8_COPII_common_ERGLA_Ypt1p_Uso1p_bug1p_Bet3p_Bet5p_Trs20p_Trs23p_Trs31p_Trs33p COPII fusion | H2O [cytoplasm] + GTP [cytoplasm] + KLMA 60417 M8 COP coated [cytoplasm] → H+ [cytoplasm] + phosphate [cytoplasm] + GDP [cytoplasm] + KLMA 60417 M8[Golgi] [Golgi] | several | - | - | -
KLMA 60417 M9 ERAD misfold sec Kar2p complex | 13 H2O[endoplasmic reticulum] + 13 ATP [endoplasmic reticulum] + KLMA_60417_M9 [endoplasmic reticulum] → 13 H+[endoplasmic reticulum] + 13 phosphate [endoplasmic reticulum] + 13 ADP [endoplasmic reticulum] + KLMA_60417_M9_misf [endoplasmic reticulum] | several | - | - | -
KLMA_60417_M9_ER demanosylation_s_ERAD3A_sec_Mns1p_complex | H2O[endoplasmic reticulum] + KLMA_60417_M9_misf_G1 [endoplasmic reticulum] → D-mannose [endoplasmic reticulum] + KLMA_60417_M9_misf_G2 [endoplasmic reticulum] | several | - | - | -
KLMA_60417_M9_ERNG_FL_NG_Htm1p_Pdi1P complex ER demanosylation | H2O[endoplasmic reticulum] + KLMA_60417_M9_misf_G2 [endoplasmic reticulum] → D-mannose [endoplasmic reticulum] + KLMA_60417_M9_misf_G3 [endoplasmic reticulum] | several | - | - | -
KLMA 60417 M9 cycle accumulation sec acc kar2p complex | 130 H2O[endoplasmic reticulum] + 130 ATP [endoplasmic reticulum] + KLMA_60417_M9_misf2 [endoplasmic reticulum] → 130 H+[endoplasmic reticulum] + 130 phosphate [endoplasmic reticulum] + 130 ADP [endoplasmic reticulum] + KLMA_60417_M9_misfolding_acc [endoplasmic reticulum] | several | - | - | -
KLMA_60419_GPI_removal of the unsaturated acyl chain at the sn-2 position of diacylglycerol to form lyso-GPI_Per1p | H2O[endoplasmic reticulum] + KLMA_60419_GPI_G2 [endoplasmic reticulum] → oleate [endoplasmic reticulum] + KLMA_60419_GPI_G3 [endoplasmic reticulum] | several | - | - | -
KLMA_60419_GPI_G6_OG_M1_M9_ER demanosylation_s_ERAD3A_sec_Mns1p_complex | 9 H2O[endoplasmic reticulum] + KLMA_60419_GPI_G6_OG_M1_M9_misf_G1 [endoplasmic reticulum] → 9 D-mannose [endoplasmic reticulum] + KLMA_60419_GPI_G6_OG_M1_M9_misf_G2 [endoplasmic reticulum] | several | - | - | -
KLMA_60419_GPI_G6_OG_M1_M9_ERNG_FL_NG_Htm1p_Pdi1P complex ER demanosylation | 9 H2O[endoplasmic reticulum] + KLMA_60419_GPI_G6_OG_M1_M9_misf_G2 [endoplasmic reticulum] → 9 D-mannose [endoplasmic reticulum] + KLMA_60419_GPI_G6_OG_M1_M9_misf_G3 [endoplasmic reticulum] | several | - | - | -
KLMA 60419 GPI G6 OG M1 M9 GPImisfoldII | H2O[endoplasmic reticulum] + KLMA_60419_GPI_G6_OG_M1_M9_misf_G3 [endoplasmic reticulum] → 6-O-2-O-alpha-D-mannosyl-(1-2)-{alpha-D-mannosyl-2-O-((2-aminoethyl)phosphoryl)-(1-2)-alpha-D-mannosyl-(1-6)-2-O-((2-aminoethyl)phosphoryl)-alpha-D-mannosyl-(1-4)-alpha-D-glucosaminyl}-O-inositol-P-ceramide C (C26) [endoplasmic reticulum] + KLMA_60419_GPI_G6_OG_M1_M9_misf_G4 [endoplasmic reticulum] | several | - | - | -
KLMA 60419 GPI G6 OG M1 M9 cycle accumulation sec acc kar2p complex | 130 H2O[endoplasmic reticulum] + 130 ATP [endoplasmic reticulum] + KLMA_60419_GPI_G6_OG_M1_M9_misf2 [endoplasmic reticulum] → 130 H+[endoplasmic reticulum] + 130 phosphate [endoplasmic reticulum] + 130 ADP [endoplasmic reticulum] + KLMA_60419_GPI_G6_OG_M1_M9_misfolding_acc [endoplasmic reticulum] | several | - | - | -
KLMA_60420_DSB_PDI_BIP_NEFS_complex Formation of folding complex with Kar2ATP and disulfide bond formation | 12.325 H2O[endoplasmic reticulum] + 12.325 ATP [endoplasmic reticulum] + KLMA_60420 [endoplasmic reticulum] → 12.325 H+[endoplasmic reticulum] + 12.325 phosphate [endoplasmic reticulum] + 12.325 ADP [endoplasmic reticulum] + KLMA_60420_Kar2ATPcplx [endoplasmic reticulum] | several | - | - | -
KLMA 60420 DSB ERAD misfold sec Kar2p complex | 12 H2O[endoplasmic reticulum] + 12 ATP [endoplasmic reticulum] + KLMA_60420_DSB [endoplasmic reticulum] → 12 H+[endoplasmic reticulum] + 12 phosphate [endoplasmic reticulum] + 12 ADP [endoplasmic reticulum] + KLMA_60420_DSB_misf [endoplasmic reticulum] | several | - | - | -
KLMA_60420_DSB_s_COPII_normal_ERGL1A_sec_Sec12p_Sar1p_Sec23p_Sec24p_Erv29p_Bet1p_Bos1p_complex Pre budding complex forming for soluble proteins | H2O[endoplasmic reticulum] + GTP [endoplasmic reticulum] + KLMA_60420_DSB [endoplasmic reticulum] → H+[endoplasmic reticulum] + GDP [endoplasmic reticulum] + phosphate [endoplasmic reticulum] + KLMA_60420_DSB_COP_coated [endoplasmic reticulum] | several | - | - | -
KLMA_60420_DSB_COPII_common_ERGLA_Sec12p_Sar1p_Sec23p_Sec24p_Erv29p COPII formation | KLMA_60420_DSB_COP_coated [endoplasmic reticulum] → KLMA 60420 DSB COP coated [cytoplasm] | several | - | - | -
KLMA_60420_DSB_COPII_common_ERGLA_Ypt1p_Uso1p_bug1p_Bet3p_Bet5p_Trs20p_Trs23p_Trs31p_Trs33p COPII fusion | H2O [cytoplasm] + GTP [cytoplasm] + KLMA 60420 DSB COP coated [cytoplasm] → H+ [cytoplasm] + phosphate [cytoplasm] + GDP [cytoplasm] + KLMA 60420 DSB[Golgi] [Golgi] | several | - | - | -
KLMA_60426_ERNG_FLI_NG_Cwh41p_complex ER Glycan trimming I | 3 H2O[endoplasmic reticulum] + KLMA_60426_G3M9 [endoplasmic reticulum] → 3 D-glucose[endoplasmic reticulum] + KLMA_60426_G2M9 [endoplasmic reticulum] | several | - | - | -
KLMA_60426_ERNG_FLII_NG_Rot2p_complex ER Glycan trimming II | 3 H2O[endoplasmic reticulum] + KLMA_60426_G2M9 [endoplasmic reticulum] → 3 D-glucose[endoplasmic reticulum] + KLMA_60426_G1M9 [endoplasmic reticulum] | several | - | - | -
KLMA_60426_ERNG_FLIII_NG_Rot2p_complex ER Glycan trimming III | 3 H2O[endoplasmic reticulum] + KLMA_60426_G1M9 [endoplasmic reticulum] → 3 D-glucose[endoplasmic reticulum] + KLMA_60426_M9 [endoplasmic reticulum] | several | - | - | -
KLMA_60426_ERNG_FLIV_NG_Mns1p_complex ER demanosylation I | 3 H2O[endoplasmic reticulum] + KLMA_60426_M9 [endoplasmic reticulum] → 3 D-mannose [endoplasmic reticulum] + KLMA_60426_M8 [endoplasmic reticulum] | several | - | - | -
KLMA_60426_M8_COPII_TransM_ERGL1B_sec_Sec12p_Sar1p_Sec23p_Sec24p_Bet1p_Bos1p_complex Pre budding complex forming for soluble proteins | H2O[endoplasmic reticulum] + GTP [endoplasmic reticulum] + KLMA_60426_M8 [endoplasmic reticulum] → H+[endoplasmic reticulum] + GDP [endoplasmic reticulum] + phosphate [endoplasmic reticulum] + KLMA_60426_M8_COP_coated [endoplasmic reticulum] | several | - | - | -
KLMA_60426_M8_COPII_common_ERGLA_Sec12p_Sar1p_Sec23p_Sec24p_Erv29p COPII formation | KLMA_60426_M8_COP_coated [endoplasmic reticulum] → KLMA 60426 M8 COP coated [cytoplasm] | several | - | - | -
KLMA_60426_M8_COPII_common_ERGLA_Ypt1p_Uso1p_bug1p_Bet3p_Bet5p_Trs20p_Trs23p_Trs31p_Trs33p COPII fusion | H2O [cytoplasm] + GTP [cytoplasm] + KLMA 60426 M8 COP coated [cytoplasm] → H+ [cytoplasm] + phosphate [cytoplasm] + GDP [cytoplasm] + KLMA 60426 M8[Golgi] [Golgi] | several | - | - | -
KLMA 60426 M9 ERAD misfold sec Kar2p complex | 10 H2O[endoplasmic reticulum] + 10 ATP [endoplasmic reticulum] + KLMA_60426_M9 [endoplasmic reticulum] → 10 H+[endoplasmic reticulum] + 10 phosphate [endoplasmic reticulum] + 10 ADP [endoplasmic reticulum] + KLMA_60426_M9_misf [endoplasmic reticulum] | several | - | - | -
KLMA_60426_M9_ER demanosylation_s_ERAD3A_sec_Mns1p_complex | 3 H2O[endoplasmic reticulum] + KLMA_60426_M9_misf_G1 [endoplasmic reticulum] → 3 D-mannose [endoplasmic reticulum] + KLMA_60426_M9_misf_G2 [endoplasmic reticulum] | several | - | - | -
KLMA_60426_M9_ERNG_FL_NG_Htm1p_Pdi1P complex ER demanosylation | 3 H2O[endoplasmic reticulum] + KLMA_60426_M9_misf_G2 [endoplasmic reticulum] → 3 D-mannose [endoplasmic reticulum] + KLMA_60426_M9_misf_G3 [endoplasmic reticulum] | several | - | - | -
KLMA 60426 M9 cycle accumulation sec acc kar2p complex | 100 H2O[endoplasmic reticulum] + 100 ATP [endoplasmic reticulum] + KLMA_60426_M9_misf2 [endoplasmic reticulum] → 100 H+[endoplasmic reticulum] + 100 phosphate [endoplasmic reticulum] + 100 ADP [endoplasmic reticulum] + KLMA_60426_M9_misfolding_acc [endoplasmic reticulum] | several | - | - | -
KLMA_60455_OG_M1_ERNG_FLI_NG_Cwh41p_complex ER Glycan trimming I | 6 H2O[endoplasmic reticulum] + KLMA_60455_OG_M1_G3M9 [endoplasmic reticulum] → 6 D-glucose[endoplasmic reticulum] + KLMA_60455_OG_M1_G2M9 [endoplasmic reticulum] | several | - | - | -
KLMA_60455_OG_M1_ERNG_FLII_NG_Rot2p_complex ER Glycan trimming II | 6 H2O[endoplasmic reticulum] + KLMA_60455_OG_M1_G2M9 [endoplasmic reticulum] → 6 D-glucose[endoplasmic reticulum] + KLMA_60455_OG_M1_G1M9 [endoplasmic reticulum] | several | - | - | -
KLMA_60455_OG_M1_ERNG_FLIII_NG_Rot2p_complex ER Glycan trimming III | 6 H2O[endoplasmic reticulum] + KLMA_60455_OG_M1_G1M9 [endoplasmic reticulum] → 6 D-glucose[endoplasmic reticulum] + KLMA_60455_OG_M1_M9 [endoplasmic reticulum] | several | - | - | -
KLMA_60455_OG_M1_ERNG_FLIV_NG_Mns1p_complex ER demanosylation I | 6 H2O[endoplasmic reticulum] + KLMA_60455_OG_M1_M9 [endoplasmic reticulum] → 6 D-mannose [endoplasmic reticulum] + KLMA_60455_OG_M1_M8 [endoplasmic reticulum] | several | - | - | -
KLMA_60455_OG_M1_M8_COPII_TransM_ERGL1B_sec_Sec12p_Sar1p_Sec23p_Sec24p_Bet1p_Bos1p_complex Pre budding complex forming for soluble proteins | H2O[endoplasmic reticulum] + GTP [endoplasmic reticulum] + KLMA_60455_OG_M1_M8 [endoplasmic reticulum] → H+[endoplasmic reticulum] + GDP [endoplasmic reticulum] + phosphate [endoplasmic reticulum] + KLMA_60455_OG_M1_M8_COP_coated [endoplasmic reticulum] | several | - | - | -
KLMA_60455_OG_M1_M8_COPII_common_ERGLA_Sec12p_Sar1p_Sec23p_Sec24p_Erv29p COPII formation | KLMA_60455_OG_M1_M8_COP_coated [endoplasmic reticulum] → KLMA 60455 OG M1 M8 COP coated [cytoplasm] | several | - | - | -
KLMA_60455_OG_M1_M8_COPII_common_ERGLA_Ypt1p_Uso1p_bug1p_Bet3p_Bet5p_Trs20p_Trs23p_Trs31p_Trs33p COPII fusion | H2O [cytoplasm] + GTP [cytoplasm] + KLMA 60455 OG M1 M8 COP coated [cytoplasm] → H+ [cytoplasm] + phosphate [cytoplasm] + GDP [cytoplasm] + KLMA 60455 OG M1 M8[Golgi] [Golgi] | several | - | - | -
KLMA 60455 OG M1 M9 ERAD misfold sec Kar2p complex | 16 H2O[endoplasmic reticulum] + 16 ATP [endoplasmic reticulum] + KLMA_60455_OG_M1_M9 [endoplasmic reticulum] → 16 H+[endoplasmic reticulum] + 16 phosphate [endoplasmic reticulum] + 16 ADP [endoplasmic reticulum] + KLMA_60455_OG_M1_M9_misf [endoplasmic reticulum] | several | - | - | -
KLMA_40070_GPI_the luminal part of the protein is attached to a GPI anchor via a phosphoethanolaminethe luminal part of the protein is attached to a GPI anchor via a phosphoethanolamine_GPIR_complex | 6-O-2-O-((2-aminoethyl)phosphoryl)-alpha-D-mannosyl-(1-2)-{alpha-D-mannosyl-2-O-((2-aminoethyl)phosphoryl)-(1-2)-alpha-D-mannosyl-(1-6)-2-O-((2-aminoethyl)phosphoryl)-alpha-D-mannosyl-(1-4)-alpha-D-glucosaminyl}-O-acyl-1-phosphatidyl-1D-myo-inositol [endoplasmic reticulum] + KLMA_40070 [endoplasmic reticulum] → H2O[endoplasmic reticulum] + KLMA_40070_GPI_G1 [endoplasmic reticulum] | several | - | - | -
KLMA_40070_GPI_removes the acyl chain from the inositol_Bst1p | KLMA_40070_GPI_G1 [endoplasmic reticulum] → palmitate [endoplasmic reticulum membrane] + KLMA_40070_GPI_G2 [endoplasmic reticulum] | several | - | - | -
KLMA_60455_OG_M1_M9_ER demanosylation_s_ERAD3A_sec_Mns1p_complex | 6 H2O[endoplasmic reticulum] + KLMA_60455_OG_M1_M9_misf_G1 [endoplasmic reticulum] → 6 D-mannose [endoplasmic reticulum] + KLMA_60455_OG_M1_M9_misf_G2 [endoplasmic reticulum] | several | - | - | -
KLMA_60455_OG_M1_M9_ERNG_FL_NG_Htm1p_Pdi1P complex ER demanosylation | 6 H2O[endoplasmic reticulum] + KLMA_60455_OG_M1_M9_misf_G2 [endoplasmic reticulum] → 6 D-mannose [endoplasmic reticulum] + KLMA_60455_OG_M1_M9_misf_G3 [endoplasmic reticulum] | several | - | - | -
KLMA 60455 OG M1 M9 cycle accumulation sec acc kar2p complex | 160 H2O[endoplasmic reticulum] + 160 ATP [endoplasmic reticulum] + KLMA_60455_OG_M1_M9_misf2 [endoplasmic reticulum] → 160 H+[endoplasmic reticulum] + 160 phosphate [endoplasmic reticulum] + 160 ADP [endoplasmic reticulum] + KLMA_60455_OG_M1_M9_misfolding_acc [endoplasmic reticulum] | several | - | - | -
KLMA 60457 ERAD misfold sec Kar2p complex | 6 H2O[endoplasmic reticulum] + 6 ATP [endoplasmic reticulum] + KLMA_60457 [endoplasmic reticulum] → 6 H+[endoplasmic reticulum] + 6 phosphate [endoplasmic reticulum] + 6 ADP [endoplasmic reticulum] + KLMA_60457_misf [endoplasmic reticulum] | several | - | - | -
KLMA 60457 cycle accumulation sec acc kar2p complex | 60 H2O[endoplasmic reticulum] + 60 ATP [endoplasmic reticulum] + KLMA_60457_misf2 [endoplasmic reticulum] → 60 H+[endoplasmic reticulum] + 60 phosphate [endoplasmic reticulum] + 60 ADP [endoplasmic reticulum] + KLMA_60457_misfolding_acc [endoplasmic reticulum] | several | - | - | -